PHAs Metabolism in Lactococcus lactis subsp lactis Il1403 IL1403
Subsystem of EMBL GEMs Lactococcus lactis subsp lactis Il1403 IL1403, a genome-scale metabolic model of Lactococcus lactis subsp lactis Il1403 IL1403. It holds 4 reactions.
The model file names no subsystems; reactions are grouped by the subsystem or pathway that their identifiers have in BiGG, VMH, KEGG or MetaCyc, so a group may be only a fragment of its pathway.

- (R)-3-Hydroxydodecanoyl-[acyl-carrier protein] + CoA <=> Acyl carrier protein + (R)-3-Hydroxydodecanoyl-CoA in the cytosol. 3 Hydroxyacyl ACPCoA Transacylase, no gene assigned.
- (R)-3-Hydroxyhexanoyl-[acyl-carrier protein] + CoA <=> Acyl carrier protein + (R)-Hydroxyhexanoyl-CoA in the cytosol. 3 Hydroxyacyl ACPCoA Transacylase, no gene assigned.
- 3-Oxohexanoyl-CoA + H+ + NADPH <=> NADP+ + (R)-Hydroxyhexanoyl-CoA in the cytosol. 3R  3 Hydroxyacyl CoANADP oxidoreductase (EC 1.1.1.36), no gene assigned.
- 3-Oxododecanoyl-CoA + H+ + NADPH <=> NADP+ + (R)-3-Hydroxydodecanoyl-CoA in the cytosol. R  Hydroxyacyl CoANADP oxidoreductase, no gene assigned.